One subsystem of Model Exported from COBRA Toolbox (emilpaulitz/PCM), a genome-scale metabolic model of an organism or community that the file does not name: 6 reactions and 3 genes.

- 2 Pyruvate + H+, proton → 2-Acetolactate + CO2, carbon dioxide in the chloroplast. pyruvate:pyruvate acetaldehydetransferase (decarboxylating); (EC 2.2.1.6), encoded by ATYo_0_3G43890.
- NADH + 2 H+, proton + 2-Oxobutanoate + CO2, carbon dioxide → D-erythro-3-Methylmalate + NAD+ in the chloroplast. (2R,3S)-3-methylmalate:NAD+ oxidoreductase, encoded by ATYo_0_1G72680.
- D-erythro-3-Methylmalate + NAD+ → NADH + 2 H+, proton + 2-Oxobutanoate + CO2, carbon dioxide in the chloroplast. (2R,3S)-3-methylmalate:NAD+ oxidoreductase (reversible), encoded by ATYo_0_1G72680.
- H2O, water + Pyruvate + [FA0705] CoA 2:0 [Acetyl coenzyme A] + H+, proton → (R)-2-Methylmalate + CoA in the chloroplast. rxn05109, no gene assigned. Evidence and GPR from Uniprot or BRENDA
- (R)-2-Methylmalate → H2O, water + 2-Methylmaleate in the chloroplast. (R)-2-methylmalate hydro-lyase (2-methylmaleate-forming), encoded by ATYo_0_4G20510. Evidence and GPR from Uniprot or BRENDA
- H2O, water + 2-Methylmaleate → D-erythro-3-Methylmalate in the chloroplast. 2-methylmaleate hydratase;, encoded by ATYo_0_4G20510. Evidence and GPR from Uniprot or BRENDA

Genes: ATYo_0_3G43890, ATYo_0_1G72680, ATYo_0_4G20510

Subsystem: C5-Branched dibasic acid metabolism